Glutathione metabolism - Chlamydia psittaci 02DC15
KEGG pathway chi00480
Organism: Chlamydia psittaci 02DC15 (Prokaryotes > Bacteria > Chlamydiota > Chlamydia)
Derived from the reference map by orthology, which does not show that the pathway is active here.
Only part of this genome's gene assignments is listed here.
Class: Metabolism > Metabolism of other amino acids

Reactions:
- Cys-Gly => Glycine + L-Cysteine. Cys-Gly + H2O <=> L-Cysteine + Glycine (R00899, EC 3.4.11.1). Catalysed by leucyl aminopeptidase: CPS0B_0449.
- R-S-Cysteinylglycine => S-Substituted L-cysteine + Glycine. R-S-Cysteinylglycine + H2O <=> S-Substituted L-cysteine + Glycine (R04951, EC 3.4.11.1). Catalysed by leucyl aminopeptidase: CPS0B_0449.
- NADP+ => NADPH. 6-Phospho-D-gluconate + NADP+ <=> D-Ribulose 5-phosphate + CO2 + NADPH + H+ (R01528, EC 1.1.1.44). Catalysed by 6-phosphogluconate dehydrogenase: gnd (CPS0B_0475).
- NADP+ => NADPH. beta-D-Glucose 6-phosphate + NADP+ <=> D-Glucono-1,5-lactone 6-phosphate + NADPH + H+ (R02736, EC 1.1.1.363, 1.1.1.49). Catalysed by glucose-6-phosphate 1-dehydrogenase: zwf (CPS0B_0588).
